One subsystem of The Consensus Genome-Scale Metabolic Model of Yeast (hongzhonglu/digital_cell_course), a genome-scale metabolic model of Saccharomyces cerevisiae S288C: 30 reactions and 13 genes.

- farnesyl diphosphate + isopentenyl diphosphate -> diphosphate + geranylgeranyl diphosphate in the lipid particle. cis-prenyltransferase step 01 (EC 2.5.1.87), encoded by RER2 or SRT1. PMID 12702274. KEGG R02061; MetaNetX MNXR99650.
- geranylgeranyl diphosphate + isopentenyl diphosphate -> diphosphate + pentaprenyl diphosphate in the lipid particle. cis-prenyltransferase step 02 (EC 2.5.1.87), encoded by RER2 or SRT1. PMID 12702274. KEGG R07475; MetaNetX MNXR100137.
- isopentenyl diphosphate + pentaprenyl diphosphate -> diphosphate + hexaprenyl diphosphate in the lipid particle. cis-prenyltransferase step 03 (EC 2.5.1.87), encoded by RER2 or SRT1. PMID 12702274. KEGG R05613; MetaNetX MNXR103150.
- hexaprenyl diphosphate + isopentenyl diphosphate -> diphosphate + heptaprenyl diphosphate in the lipid particle. cis-prenyltransferase step 04 (EC 2.5.1.87), encoded by RER2 or SRT1. PMID 12702274. KEGG R05612; MetaNetX MNXR100621.
- heptaprenyl diphosphate + isopentenyl diphosphate -> diphosphate + octaprenyl diphosphate in the lipid particle. cis-prenyltransferase step 05 (EC 2.5.1.87), encoded by RER2 or SRT1. PMID 12702274. KEGG R05611; MetaNetX MNXR109713.
- isopentenyl diphosphate + octaprenyl diphosphate -> diphosphate + nonaprenyl diphosphate in the lipid particle. cis-prenyltransferase step 06 (EC 2.5.1.87), encoded by RER2 or SRT1. PMID 12702274. KEGG R07267; MetaNetX MNXR110950.
- isopentenyl diphosphate + nonaprenyl diphosphate -> decaprenyl diphosphate + diphosphate in the lipid particle. cis-prenyltransferase step 07 (EC 2.5.1.87), encoded by RER2 or SRT1. PMID 12702274. KEGG R08747; MetaNetX MNXR112246.
- decaprenyl diphosphate + isopentenyl diphosphate -> diphosphate + undecaprenyl diphosphate in the lipid particle. cis-prenyltransferase step 08 (EC 2.5.1.87), encoded by RER2 or SRT1. PMID 12702274. MetaNetX MNXR105052.
- isopentenyl diphosphate + undecaprenyl diphosphate -> diphosphate + dodecaprenyl diphosphate in the lipid particle. cis-prenyltransferase step 09 (EC 2.5.1.87), encoded by RER2 or SRT1. PMID 12702274.
- dodecaprenyl diphosphate + isopentenyl diphosphate -> diphosphate + tridecaprenyl diphosphate in the lipid particle. cis-prenyltransferase step 10 (EC 2.5.1.87), encoded by RER2 or SRT1. PMID 12702274.
- isopentenyl diphosphate + tridecaprenyl diphosphate -> diphosphate + tetradecaprenyl diphosphate in the lipid particle. cis-prenyltransferase step 11 (EC 2.5.1.87), encoded by RER2 or SRT1. PMID 12702274.
- isopentenyl diphosphate + tetradecaprenyl diphosphate -> diphosphate + pentadecaprenyl diphosphate in the lipid particle. cis-prenyltransferase step 12 (EC 2.5.1.87), encoded by RER2 or SRT1. PMID 12702274.
- isopentenyl diphosphate + pentadecaprenyl diphosphate -> diphosphate + hexadecaprenyl diphosphate in the lipid particle. cis-prenyltransferase step 13 (EC 2.5.1.87), encoded by RER2 or SRT1. PMID 12702274.
- hexadecaprenyl diphosphate + isopentenyl diphosphate <-> diphosphate + heptadecaprenyl diphosphate in the lipid particle. cis-prenyltransferase step 14 (EC 2.5.1.87), encoded by RER2 or SRT1. PMID 12702274.
- heptadecaprenyl diphosphate + isopentenyl diphosphate <-> diphosphate + octadecaprenyl diphosphate in the lipid particle. cis-prenyltransferase step 15 (EC 2.5.1.87), encoded by RER2 or SRT1. PMID 12702274.
- isopentenyl diphosphate + octadecaprenyl diphosphate -> diphosphate + nonadecaprenyl diphosphate in the lipid particle. cis-prenyltransferase step 16 (EC 2.5.1.87), encoded by RER2 or SRT1. PMID 12702274.
- isopentenyl diphosphate + nonadecaprenyl diphosphate -> diphosphate + icosaprenyl diphosphate in the lipid particle. cis-prenyltransferase step 17 (EC 2.5.1.87), encoded by RER2 or SRT1. PMID 12702274.
- icosaprenyl diphosphate + isopentenyl diphosphate -> diphosphate + henicosaprenyl diphosphate in the lipid particle. cis-prenyltransferase step 18 (EC 2.5.1.87), encoded by RER2 or SRT1. PMID 12702274.
- henicosaprenyl diphosphate + isopentenyl diphosphate -> diphosphate + docosaprenyl diphosphate in the lipid particle. cis-prenyltransferase step 19 (EC 2.5.1.87), encoded by RER2 or SRT1. PMID 12702274.
- 3-hydroxy-3-methylglutaryl-CoA + 2 H+ + 2 NADPH -> (R)-mevalonate + CoA + 2 NADP(+) in the cytoplasm. hydroxymethylglutaryl CoA reductase (EC 1.1.1.34), encoded by HMG2 or HMG1. KEGG R02082; MetaNetX MNXR107304. alternative MetaNetX ID MNXR100659 (PR #220)
- (R)-mevalonate + ATP -> (R)-5-phosphomevalonic acid + ADP + H+ in the cytoplasm. mevalonate kinase (atp) (EC 2.7.1.36), encoded by ERG12. KEGG R02245; MetaNetX MNXR101495.
- (R)-5-phosphomevalonic acid + ATP -> (R)-5-diphosphomevalonic acid + ADP in the cytoplasm. phosphomevalonate kinase (EC 2.7.4.2), encoded by ERG8. KEGG R03245; MetaNetX MNXR103043.
- (R)-5-diphosphomevalonic acid + ATP -> ADP + CO2 + isopentenyl diphosphate + phosphate in the cytoplasm. mevalonate pyrophoshate decarboxylase (EC 4.1.1.33), encoded by MVD1. KEGG R01121; MetaNetX MNXR97776.
- isopentenyl diphosphate + prenyl diphosphate(3-) -> diphosphate + geranyl diphosphate in the cytoplasm. dimethylallyltranstransferase (EC 2.5.1.1, 2.5.1.10), encoded by ERG20. KEGG R01658; MetaNetX MNXR97512.
- geranyl diphosphate + isopentenyl diphosphate -> farnesyl diphosphate + diphosphate in the cytoplasm. geranyltranstransferase (EC 2.5.1.1, 2.5.1.10), encoded by ERG20. KEGG R02003; MetaNetX MNXR99634.
- farnesyl diphosphate + isopentenyl diphosphate -> geranylgeranyl diphosphate + diphosphate in the cytoplasm. farnesyltranstransferase (EC 2.5.1.-, 2.5.1.1, 2.5.1.10, 2.5.1.29), encoded by BTS1. PMID 7665600. KEGG R02061; MetaNetX MNXR99650.
- isopentenyl diphosphate <-> prenyl diphosphate(3-) in the cytoplasm. isopentenyl-diphosphate D-isomerase (EC 5.3.3.2), encoded by IDI1. KEGG R01123; MetaNetX MNXR100796.
- acetoacetyl-CoA + acetyl-CoA + H2O -> 3-hydroxy-3-methylglutaryl-CoA + CoA + H+ in the mitochondrion. hydroxymethylglutaryl CoA synthase (EC 2.3.3.10), encoded by ERG13. KEGG R01978; MetaNetX MNXR107257.
- isopentenyl diphosphate + pentaprenyl diphosphate -> diphosphate + hexaprenyl diphosphate in the mitochondrion. trans-pentaprenyltranstransferase (EC 2.5.1.-), encoded by COQ1. PMID 2198286. KEGG R05613; MetaNetX MNXR103150.
- S-adenosyl-L-methionine + Protein C-terminal S-farnesyl-L-cysteine <-> S-adenosyl-L-homocysteine + Protein C-terminal S-farnesyl-L-cysteine methyl ester in the cytoplasm. S-Adenosyl-L-methionine:protein-C-terminal-S-farnesyl-L-cysteine O-methyltransferase (EC 2.1.1.100), encoded by STE14. KEGG R04496; MetaNetX MNXR108926. added after new annotation (PR #142)

Subsystem: Terpenoid backbone biosynthesis